Gut microbiome atlas model msp_0681: Glyoxylate and dicarboxylate metabolism
Organism: Prevotella sp. CAG:617 (metagenomic species pangenome msp_0681)
9 reactions.
The model file names no subsystems; reactions are grouped by the subsystem or pathway that their identifiers have in BiGG, VMH, KEGG or MetaCyc, so a group may be only a fragment of its pathway.

reaction | equation | compartment | EC | gene rule | PMID
rxn00006: hydrogen-peroxide:hydrogen-peroxide oxidoreductase | 2 H2O2 -> 2 H2O + O2 | cytosol | 1.11.1.6 | - | -
rxn00328: 4-Hydroxy-2-oxoglutarate glyoxylate-lyase | 4-Hydroxy-2-oxoglutarate -> Pyruvate + Glyoxalate | cytosol | 4.1.3.16, 4.1.1.3, 4.1.2.14 | - | -
rxn00512: Glycolate:NAD+ oxidoreductase | NADH + Glyoxalate + H+ -> NAD + Glycolate | cytosol | 1.1.1.26, 1.1.1.29 | - | -
rxn00333: (S)-2-Hydroxy-acid:oxygen 2-oxidoreductase | O2 + Glycolate -> H2O2 + Glyoxalate | cytosol | 1.1.3.15 | - | -
rxn00908: glycine synthase | NAD + Glycine + Tetrahydrofolate <-> NADH + CO2 + NH3 + 5-10-Methylenetetrahydrofolate | cytosol | 2.1.2.10 | - | -
rxn00979: glycolaldehyde:NAD+ oxidoreductase | H2O + NAD + Glycolaldehyde -> NADH + 2 H+ + Glycolate | cytosol | 1.2.1.21 | - | -
rxn00980: 2-Phosphoglycolate phosphohydrolase | H2O + 2-Phosphoglycolate -> Phosphate + H+ + Glycolate | cytosol | 3.1.3.18 | - | -
rxn01453: (R)-3-Hydroxybutanoyl-CoA:NADP+ oxidoreductase | NADPH + H+ + Acetoacetyl-CoA -> NADP + (R)-3-Hydroxybutanoyl-CoA | cytosol | 1.1.1.36 | - | -
rxn12822: L-Glutamate:ferredoxin oxidoreductase (transaminating) | 2-Oxoglutarate + L-Glutamine + 2 H+ + 2 Reducedferredoxin -> 2 L-Glutamate + 2 Oxidizedferredoxin | cytosol | 1.4.7.1 | - | -